AGORA2 Bacteroides dorei CL02T12C06: Starch and sucrose metabolism
Organism: Bacteroides dorei CL02T12C06
18 reactions and 46 genes.

1. 1,4-beta-D-Glucan glucohydrolase (BGLA), EC 3.2.1.21
   cellobiose + H2O => 2 D-glucose  (cytosol)
   Genes: (HMPREF1064_RS15800 or WP_007848232.1 or WP_007846028.1 or HMPREF1064_RS14345) or (GKD17_RS19865 or HMPREF1064_RS13440 or HMPREF1064_RS15140 or GKD17_RS15825)
   MetaNetX MNXR6106

2. D Glucose 1 phosphate D glucose 1 phosphate 6 phosphotransferase (G1PPT)
   2 D-Glucose 1-phosphate + H+ <=> Alpha-D-Glucose 1,6-bisphosphate + D-glucose  (cytosol)
   Genes: GKD17_RS21420 or GKD17_RS10520 or GKD17_RS02050
   MetaNetX MNXR93696

3. beta-glucosidase (methyl-alpha-D-glucoside) (MADGBG), EC 3.2.1.21
   H2O + alpha-Methyl-D-glucoside <=> D-glucose + methanol  (cytosol)
   Genes: HMPREF1064_RS14345 or WP_007846028.1 or WP_007848232.1 or HMPREF1064_RS15800
   MetaNetX MNXR94312

4. beta-glucosidase (MBDGBG), EC 3.2.1.21
   H2O + beta-Methylglucoside <=> D-glucose + methanol  (cytosol)
   Genes: HMPREF1064_RS15800 or WP_007848232.1 or WP_007846028.1 or HMPREF1064_RS14345
   MetaNetX MNXR94313

5. Maltose phosphorylase (MLTP4), EC 2.4.1.8
   Maltose + phosphate <=> beta D-Glucose 1-phosphate + D-glucose  (cytosol)
   Genes: GKD17_RS04595
   MetaNetX MNXR93724

6. glycogen phosphorylase (GLCP)
   Glycogen + phosphate => D-Glucose 1-phosphate  (cytosol)
   Genes: HMPREF1064_RS21205 or HMPREF1064_RS07650
   MetaNetX MNXR93939

7. 3 phospho D glyceroyl phosphate alpha D glucose 1 phosphate 6 phosphotransferase (G16BPSi)
   3-Phospho-D-glyceroyl phosphate + D-Glucose 1-phosphate => 3-Phospho-D-glycerate + Alpha-D-Glucose 1,6-bisphosphate  (cytosol)
   Genes: HMPREF1064_RS16465 or HMPREF1064_RS21215 or GKD17_RS21675 or pfkA or HMPREF1064_RS01290 or HMPREF1064_RS01460 or pfkA

8. Glucose-1-phosphate cytidylyltransferase (EC 2.7.7.33) (G1PCT)
   CTP + D-Glucose 1-phosphate + H+ <=> CDPglucose + Diphosphate  (cytosol)
   Genes: HMPREF1064_RS23420 or HMPREF1064_RS09360 or rfbF or WP_007850828.1 or HMPREF1064_RS12895
   MetaNetX MNXR71287

9. alpha,alpha-trehalose-phosphate synthase (UDP-forming) (TRE6PS), EC 2.4.1.15
   D-Glucose 6-phosphate + UDPglucose => H+ + alpha,alpha-Trehalose 6-phosphate + UDP  (cytosol)
   Genes: HMPREF1064_RS09110
   MetaNetX MNXR69996

10. trehalose-phosphatase (TRE6PP), EC 3.1.3.12
   H2O + alpha,alpha-Trehalose 6-phosphate => phosphate + Trehalose  (cytosol)
   Genes: HMPREF1064_RS09110
   MetaNetX MNXR5121

11. maltose trehalose isomerase (MTI), EC 5.4.99.16
   Trehalose <=> Maltose  (cytosol)
   Genes: HMPREF1064_RS03955 or scpA
   MetaNetX MNXR3648

12. Amylomaltase (maltotriose) (AMALT1), EC 2.4.1.25
   Maltose + maltotriose => D-glucose + Maltotetraose  (cytosol)
   Genes: HMPREF1064_RS18785
   MetaNetX MNXR94163

13. Amylomaltase (maltotetraose) (AMALT2), EC 2.4.1.25
   Maltose + Maltotetraose => D-glucose + maltopentaose  (cytosol)
   Genes: HMPREF1064_RS18785
   MetaNetX MNXR94164

14. Amylomaltase (maltopentaose) (AMALT3), EC 2.4.1.25
   Maltose + maltopentaose => D-glucose + Maltohexaose  (cytosol)
   Genes: HMPREF1064_RS18785
   MetaNetX MNXR94165

15. Amylomaltase (maltohexaose) (AMALT4), EC 2.4.1.25
   Maltose + Maltohexaose => D-glucose + maltoheptaose  (cytosol)
   Genes: HMPREF1064_RS18785
   MetaNetX MNXR94166

16. Alpha-Glucosidase (MALT), EC 3.2.1.20
   H2O + Maltose => 2 D-glucose  (cytosol)
   Genes: HMPREF1064_RS14240 or HMPREF1064_RS16930 or HMPREF1064_RS15170 or HMPREF1064_RS14380 or HMPREF1064_RS14305 or GKD17_RS21490 or GKD17_RS19215 or WP_007847207.1 or HMPREF1064_RS14355 or HMPREF1064_RS04825 or WP_007846026.1 or HMPREF1064_RS16280
   KEGG R00028; MetaNetX MNXR101350

17. maltose O-acetyltransferase (MALTATr), EC 2.3.1.79
   Acetyl-CoA + Maltose <=> Acetyl-maltose + CoA  (cytosol)
   Genes: GKD17_RS11460 or HMPREF1064_RS09040 or HMPREF1064_RS10685
   MetaNetX MNXR3392

18. Alpha, Alpha-Trehalase (TREH), EC 3.2.1.28
   H2O + Trehalose => 2 D-glucose  (cytosol)
   Genes: HMPREF1064_RS04300 or HMPREF1064_RS04300 or WP_007845967.1
   KEGG R06103; MetaNetX MNXR95163

Genes: HMPREF1064_RS18785, HMPREF1064_RS15800, WP_007848232.1, WP_007846028.1, HMPREF1064_RS14345, GKD17_RS19865, HMPREF1064_RS13440, HMPREF1064_RS15140, GKD17_RS15825, HMPREF1064_RS16465, HMPREF1064_RS21215, GKD17_RS21675, pfkA, HMPREF1064_RS01290, HMPREF1064_RS01460, HMPREF1064_RS23420, HMPREF1064_RS09360, rfbF, WP_007850828.1, HMPREF1064_RS12895, GKD17_RS21420, GKD17_RS10520, GKD17_RS02050, HMPREF1064_RS21205, HMPREF1064_RS07650, HMPREF1064_RS14240, HMPREF1064_RS16930, HMPREF1064_RS15170, HMPREF1064_RS14380, HMPREF1064_RS14305, GKD17_RS21490, GKD17_RS19215, WP_007847207.1, HMPREF1064_RS14355, HMPREF1064_RS04825, WP_007846026.1, HMPREF1064_RS16280, GKD17_RS11460, HMPREF1064_RS09040, HMPREF1064_RS10685, GKD17_RS04595, HMPREF1064_RS03955, scpA, HMPREF1064_RS09110, HMPREF1064_RS04300, WP_007845967.1